Fatty acid oxidation in Haemophilus haemolyticus M21639
Subsystem of AGORA2 Haemophilus haemolyticus M21639, a genome-scale metabolic model of Haemophilus haemolyticus M21639, version 2.01. It holds 4 reactions and 6 genes.
Reactions are grouped by the subsystem they have in other AGORA2 strains.

1. O-Acylcarnitine acylhydrolase (ACAH)
   H2O + O-Acylcarnitine <=> R total + L-Carnitine + H+  (cytoplasm)
   Genes: WP_005640277.1

2. Acetyl Coenzyme A Acp Transacylase (ACOATA), EC 2.3.1.38
   acyl carrier protein + Acetyl-CoA <=> Acetyl-ACP + CoA  (cytoplasm)
   Genes: GGE_RS01535 and unknown gene

3. Malonyl Coenzyme A-Acp Transacylase (MCOATA), EC 2.3.1.85
   acyl carrier protein + Malonyl-CoA <=> CoA + Malonyl-[acyl-carrier protein]  (cytoplasm)
   Genes: GGE_RS01530 or WP_005639922.1

4. Palmitoyl-CoA:retinol O-acyltransferase (PCOAAT)
   O2 + Palmitoyl-CoA (n-C16:0CoA) + All-trans-Retinol => Retinyl Palmitate + CoA + H2O  (cytoplasm)
   Genes: WP_005642207.1 or GGE_RS07835